One subsystem of AGORA2 Streptococcus pneumoniae SP3 BS71, a genome-scale metabolic model of Streptococcus pneumoniae SP3 BS71, version 2.01: 6 reactions and 5 genes.

reaction | equation | compartment | EC | gene rule | PMID
glutamate racemase | D-Glutamate ⇌ L-glutamate | cytosol | 5.1.1.3 | 406556.6.777.peg | -
L-Alanine Transaminase | 2-Oxoglutarate + L-alanine ⇌ L-glutamate + Pyruvate | cytosol | 2.6.1.2 | 406556.6.1878.peg | -
Glutamine Synthetase | ATP + L-glutamate + Ammonium → ADP + L-glutamine + H+ + phosphate | cytosol | 6.3.1.2 | 406556.6.366_18.peg | -
L-Glutamate:NADP+ oxidoreductase (transaminating) | 2 L-glutamate + NADP+ ⇌ 2-Oxoglutarate + L-glutamine + H+ + NADPH | cytosol | 1.4.1.13 | CGSSP3BS71_RS18705 and unknown gene | -
glutamate dehydrogenase (NADP) | L-glutamate + H2O + NADP+ ⇌ 2-Oxoglutarate + H+ + NADPH + Ammonium | cytosol | 1.4.1.4 | 406556.6.1573_8.peg | -
1-pyrroline-5-carboxylate dehydrogenase | 1-Pyrroline-5-carboxylate + 2 H2O + NAD+ → L-glutamate + H+ + NADH | cytosol | 1.5.1.12 | - | -

Genes: 406556.6.1878.peg, 406556.6.366_18.peg, 406556.6.1573_8.peg, CGSSP3BS71_RS18705, 406556.6.777.peg

Subsystem: Glutamate metabolism